Model Exported from COBRA Toolbox (emilpaulitz/PCM): MetaCyc:pentose phosphate pathway (oxidative branch) I
Organism: an organism or community that the file does not name
5 reactions and 5 genes.

1. D-glucose-6-phosphate:NADP+ 1-oxidoreductase, EC 1.1.1.49
   NADP+ + D-Glucose 6-phosphate + 0.00453722 prot_G00183 => NADPH + 3 H+, proton + Glucono-delta-lactone-6-phosphate  (chloroplast)
   Genes: ATAre_2_1G18160
   Rhea 15841, 15842; KEGG R00835; MetaNetX MNXR192434

2. 6-Phosphogluconolactonase, EC 3.1.1.31
   H2O, water + Glucono-delta-lactone-6-phosphate + 0.00244443 prot_G01198 => H+, proton + 6-Phospho-D-gluconate  (chloroplast)
   Genes: ATAre_2_5G31080
   Rhea 12556, 12557; KEGG R02035; MetaNetX MNXR188641

3. D-glucose-6-phosphate:NADP+ 1-oxidoreductase, EC 1.1.1.49
   NADP+ + D-Glucose 6-phosphate + 0.00448611 prot_G00267 => NADPH + 3 H+, proton + Glucono-delta-lactone-6-phosphate  (chloroplast)
   Genes: ATAre_2_1G32340
   Rhea 15841, 15842; KEGG R00835; MetaNetX MNXR192434

4. D-glucose-6-phosphate:NADP+ 1-oxidoreductase, EC 1.1.1.49
   NADP+ + D-Glucose 6-phosphate + 0.00447389 prot_G01452 => NADPH + 3 H+, proton + Glucono-delta-lactone-6-phosphate  (chloroplast)
   Genes: ATAre_2_5G20900
   Rhea 15841, 15842; KEGG R00835; MetaNetX MNXR192434

5. D-glucose-6-phosphate:NADP+ 1-oxidoreductase, EC 1.1.1.49
   NADP+ + D-Glucose 6-phosphate + 0.00436468 prot_G01549 => NADPH + 3 H+, proton + Glucono-delta-lactone-6-phosphate  (chloroplast)
   Genes: ATAre_2_5G35850
   Rhea 15841, 15842; KEGG R00835; MetaNetX MNXR192434

Genes: ATAre_2_5G31080, ATAre_2_1G18160, ATAre_2_1G32340, ATAre_2_5G20900, ATAre_2_5G35850